One subsystem of Path2Models BMID000000140205, a genome-scale metabolic model of Shewanella sediminis (strain HAW-EB3): 12 reactions and 11 genes.
The model assigns no subsystems; reactions are grouped by the KEGG pathway of their KEGG reaction, so a group may be only a fragment of its pathway. Arrows are two-way because the pipeline did not curate directions.

1. L-cysteine:[ThiI] sulfurtransferase, EC 2.8.1.7
   L-cysteine zwitterion + [Enzyme]-cysteine ⇌ L-alanine zwitterion + [Enzyme]-S-sulfanylcysteine  (intracellular)
   Genes: Ssed_0854 or Ssed_2871

2. R07461
   [Enzyme]-S-sulfanylcysteine + C15813 ⇌ C15814  (intracellular)
   Genes: Ssed_3324

3. ATP:4-amino-2-methyl-5-phosphomethylpyrimidine phosphotransferase, EC 2.7.4.7
   2-Methyl-4-amino-5-hydroxymethylpyrimidine diphosphate + ADP ⇌ ATP + 4-amino-2-methyl-5-phosphonatomethylpyrimidine(2-)  (intracellular)
   Genes: Ssed_2014

4. ATP:4-amino-5-hydroxymethyl-2-methylpyrimidine 5-phosphotransferase, EC 2.7.1.49
   H(+) + ADP + 4-amino-2-methyl-5-phosphonatomethylpyrimidine(2-) ⇌ ATP + 4-amino-5-hydroxymethyl-2-methylpyrimidine  (intracellular)
   Genes: Ssed_2014

5. R03472
   4-amino-5-hydroxymethyl-2-methylpyrimidine ⇌ 5-amino-1-(5-phosphonato-D-ribosyl)imidazol-3-ium  (intracellular)
   Genes: Ssed_2013

6. 2-methyl-4-amino-5-hydroxymethylpyrimidine-diphosphate:4-methyl-5-(2-phosphoethyl)-thiazole 2-methyl-4-aminopyridine-5-methenyltransferase, EC 2.5.1.3
   H(+) + 2-Methyl-4-amino-5-hydroxymethylpyrimidine diphosphate + 4-methyl-5-(2-phosphonatooxyethyl)thiazole(2-) ⇌ diphosphate(3-) + thiamine(1+) monophosphate(2-)  (intracellular)
   Genes: Ssed_2014 or MetaCyc_GH7Q_2078_MONOMER

7. ATP:[ThiS] adenylyltransferase, EC 2.7.7.73
   diphosphate(3-) + C15813 ⇌ C15810 + ATP  (intracellular)
   Genes: Ssed_2015

8. ATP:thiamin-phosphate phosphotransferase, EC 2.7.4.16
   ATP + thiamine(1+) monophosphate(2-) ⇌ ADP + Thiamine diphosphate  (intracellular)
   Genes: Ssed_1278 or MetaCyc_GH7Q_1308_MONOMER

9. Thiamin diphosphate phosphohydrolase, EC 3.6.1.15
   H2O + Thiamine diphosphate ⇌ H(+) + thiamine(1+) monophosphate(2-) + phosphate  (intracellular)
   Genes: Ssed_1278

10. 1-Deoxy-D-xylulose-5-phosphate pyruvate-lyase (carboxylating), EC 2.2.1.7
   H(+) + pyruvate + D-glyceraldehyde 3-phosphate ⇌ CO(2) + 1-deoxy-D-xylulose 5-phosphate(2-)  (intracellular)
   Genes: Ssed_3329 or MetaCyc_GH7Q_3447_MONOMER

11. ATP:4-methyl-5-(2-hydroxyethyl)-thiazole 2-phosphotransferase, EC 2.7.1.50
   H(+) + ADP + 4-methyl-5-(2-phosphonatooxyethyl)thiazole(2-) ⇌ ATP + 5-(2-hydroxyethyl)-4-methylthiazole  (intracellular)
   Genes: MetaCyc_GH7Q_2078_MONOMER

12. 2-(2-carboxy-4-methylthiazol-5-yl)ethyl phosphate isomerase, EC 5.3.99.10
   2-(2-carboxy-4-methylthiazol-5-yl)ethyl phosphate ⇌ (R,Z)- 2-(2-carboxy-4-methylthiazol-5(2H)-ylidene)ethyl phosphate  (intracellular)

Subsystem: Thiamine metabolism